Pathway: Protein export - Listeria monocytogenes Finland 1998
KEGG pathway lms03060
Organism: Listeria monocytogenes Finland 1998 (Prokaryotes > Bacteria > Bacilli > Listeria)
Projected from a reference pathway through KEGG orthologs, so not all of it need apply to this organism.
Class: Genetic Information Processing > Folding, sorting and degradation

Genes:
* LMLG_1231: preprotein translocase, SecY subunit [K03076]
* LMLG_0813: preprotein translocase, SecE subunit [K03073]
* LMLG_2119: preprotein translocase, SecG subunit [K03075]
* LMLG_1803: protein-export membrane protein SecDF [K12257]
* LMLG_1801: preprotein translocase [K03210]
* LMLG_0177: OxaA-like protein [K03217]
* LMLG_1967: membrane protein oxaA 2 [K03217]
* LMLG_0547: protein translocase subunit secA 2 [K03070; EC 7.4.2.8]
* LMLG_1861: preprotein translocase, SecA subunit [K03070; EC 7.4.2.8]
* LMLG_2043: signal recognition particle protein [K03106; EC 3.6.5.4]
* LMLG_2045: signal recognition particle-docking protein FtsY [K03110]
* LMLG_2626: conserved hypothetical protein [K03116]
* LMLG_2627: twin arginine-targeting protein translocase TatC [K03118]
* LMLG_0981: signal peptidase I [K03100; EC 3.4.21.89]
* LMLG_0982: signal peptidase I [K03100; EC 3.4.21.89]
* LMLG_0983: signal peptidase I [K03100; EC 3.4.21.89]
* LMLG_2086: signal peptidase (SPase) II [K03101; EC 3.4.23.36]
